Carnitine shuttle (cytosolic) in Homo sapiens
Subsystem of Generic genome-scale metabolic model of Homo sapiens (QuantitativeBiology/ai-hackathon-humangem), a genome-scale metabolic model of Homo sapiens. It holds 57 reactions and 3 genes.

1. Acetyl-CoA:carnitine O-acetyltransferase, EC 2.3.1.21
   CoA + O-acetylcarnitine <=> acetyl-CoA + L-carnitine  (cytosol)
   Genes: CPT1A or CPT1C or CPT1B
   Evidence: PMID 14598172, 2351134, 6361812, 8132483

2. carnitine O-palmitoyltransferase (butyryl-CoA), EC 2.3.1.21
   butyryl-CoA + L-carnitine <=> CoA + O-butanoylcarnitine  (cytosol)
   Genes: CPT1A or CPT1C or CPT1B
   Evidence: PMID 12133002, 4475632, 5810070

3. carnitine O-palmitoyltransferase (O-propanoylcarnitine), EC 2.3.1.21
   CoA + O-propanoylcarnitine <=> L-carnitine + propanoyl-CoA  (cytosol)
   Genes: CPT1A or CPT1C or CPT1B
   Evidence: PMID 12133002, 4475632, 5810070

4. palmitoyl-CoA:L-carnitine O-palmitoyltransferase, EC 2.3.1.21
   CoA + malonyl-carnitine <=> L-carnitine + malonyl-CoA  (cytosol)
   Genes: CPT1A or CPT1C or CPT1B
   Evidence: PMID 1735445, 1988962, 2355017, 6361812, 7892212

5. carnitine O-palmitoyltransferase (dodecanoylcarnitine), EC 2.3.1.21
   CoA + dodecanoylcarnitine <=> lauroyl-CoA + L-carnitine  (cytosol)
   Genes: CPT1A or CPT1C or CPT1B
   Evidence: PMID 12828998, 9498103, 3955080

6. carnitine O-palmitoyltransferase (tridecanoylcarnitine), EC 2.3.1.21
   CoA + tridecanoylcarnitine <=> L-carnitine + tridecanoyl-CoA  (cytosol)
   Genes: CPT1A or CPT1C or CPT1B

7. carnitine O-palmitoyltransferase (tetradecanoylcarnitine), EC 2.3.1.21
   CoA + tetradecanoylcarnitine <=> L-carnitine + myristoyl-CoA  (cytosol)
   Genes: CPT1A or CPT1C or CPT1B

8. carnitine O-palmitoyltransferase ((9E)-tetradecenoyl-CoA), EC 2.3.1.21
   (9E)-tetradecenoyl-CoA + L-carnitine <=> CoA + tetradecenoylcarnitine(5)  (cytosol)
   Genes: CPT1A or CPT1C or CPT1B

9. carnitine O-palmitoyltransferase ((7Z)-tetradecenoyl-CoA), EC 2.3.1.21
   (7Z)-tetradecenoyl-CoA + L-carnitine <=> CoA + tetradecenoylcarnitine(7)  (cytosol)
   Genes: CPT1A or CPT1C or CPT1B

10. carnitine O-palmitoyltransferase (5-tetradecenoyl-CoA), EC 2.3.1.21
   5-tetradecenoyl-CoA + L-carnitine <=> CoA + tetradecenoylcarnitine(9)  (cytosol)
   Genes: CPT1A or CPT1C or CPT1B

11. carnitine O-palmitoyltransferase (pentadecanoylcarnitine), EC 2.3.1.21
   CoA + pentadecanoylcarnitine <=> L-carnitine + pentadecanoyl-CoA  (cytosol)
   Genes: CPT1A or CPT1C or CPT1B

12. palmitoyl-CoA:L-carnitine O-palmitoyltransferase, EC 2.3.1.21
   CoA + L-palmitoylcarnitine <=> L-carnitine + palmitoyl-CoA  (cytosol)
   Genes: CPT1A or CPT1C or CPT1B
   Evidence: PMID 1735445, 1988962, 2355017, 6361812, 7892212, 14517221, 9691089, 11790793, 14711372, 11356169, 9344464

13. carnitine O-palmitoyltransferase (7-hexadecenoyl-CoA), EC 2.3.1.21
   7-hexadecenoyl-CoA + L-carnitine <=> CoA + hexadecenoylcarnitine(9)  (cytosol)
   Genes: CPT1A or CPT1C or CPT1B

14. palmitoyl-CoA:L-carnitine O-palmitoyltransferase, EC 2.3.1.21
   CoA + palmitoleoyl-carnitine <=> L-carnitine + palmitoleoyl-CoA  (cytosol)
   Genes: CPT1A or CPT1C or CPT1B
   Evidence: PMID 1735445, 1988962, 2355017, 6361812, 7892212

15. carnitine O-palmitoyltransferase (heptadecanoylcarnitine), EC 2.3.1.21
   CoA + heptadecanoylcarnitine <=> heptadecanoyl-CoA + L-carnitine  (cytosol)
   Genes: CPT1A or CPT1C or CPT1B

16. carnitine O-palmitoyltransferase ((10Z)-heptadecenoyl-CoA), EC 2.3.1.21
   (10Z)-heptadecenoyl-CoA + L-carnitine <=> CoA + heptadecenoylcarnitine(7)  (cytosol)
   Genes: CPT1A or CPT1C or CPT1B

17. carnitine O-palmitoyltransferase (9-heptadecenoyl-CoA), EC 2.3.1.21
   9-heptadecenoyl-CoA + L-carnitine <=> CoA + heptadecenoylcarnitine(8)  (cytosol)
   Genes: CPT1A or CPT1C or CPT1B

18. carnitine O-palmitoyltransferase (stearoylcarnitine), EC 2.3.1.21
   CoA + stearoylcarnitine <=> L-carnitine + stearoyl-CoA  (cytosol)
   Genes: CPT1A or CPT1C or CPT1B

19. carnitine O-palmitoyltransferase ((13Z)-octadecenoyl-CoA), EC 2.3.1.21
   (13Z)-octadecenoyl-CoA + L-carnitine <=> CoA + octadecenoylcarnitine(5)  (cytosol)
   Genes: CPT1A or CPT1C or CPT1B

20. carnitine O-palmitoyltransferase (octadecenoylcarnitine(7)), EC 2.3.1.21
   CoA + (11Z)-octadecenoylcarnitine <=> cis-vaccenoyl-CoA + L-carnitine  (cytosol)
   Genes: CPT1A or CPT1C or CPT1B

21. carnitine O-palmitoyltransferase (L-oleoylcarnitine), EC 2.3.1.21
   CoA + L-oleoylcarnitine <=> L-carnitine + oleoyl-CoA  (cytosol)
   Genes: CPT1A or CPT1C or CPT1B
   Evidence: PMID 1735445, 1988962, 2355017, 6361812, 7892212

22. carnitine O-palmitoyltransferase ((9E)-octadecenoyl-CoA), EC 2.3.1.21
   (9E)-octadecenoyl-CoA + L-carnitine <=> (9E)-octadecenoylcarnitine + CoA  (cytosol)
   Genes: CPT1A or CPT1C or CPT1B

23. carnitine O-palmitoyltransferase ((7Z)-octadecenoyl-CoA), EC 2.3.1.21
   (7Z)-octadecenoyl-CoA + L-carnitine <=> CoA + (7Z)-octadecenoylcarnitine  (cytosol)
   Genes: CPT1A or CPT1C or CPT1B

24. carnitine O-palmitoyltransferase ((6Z,9Z)-octadecadienoyl-CoA), EC 2.3.1.21
   (6Z,9Z)-octadecadienoyl-CoA + L-carnitine <=> (6Z,9Z)-octadecadienoylcarnitine + CoA  (cytosol)
   Genes: CPT1A or CPT1C or CPT1B

25. carnitine O-palmitoyltransferase (nonadecanoylcarnitine), EC 2.3.1.21
   CoA + nonadecanoylcarnitine <=> L-carnitine + nonadecanoyl-CoA  (cytosol)
   Genes: CPT1A or CPT1C or CPT1B

26. carnitine O-palmitoyltransferase (eicosanoylcarnitine), EC 2.3.1.21
   CoA + eicosanoylcarnitine <=> eicosanoyl-CoA + L-carnitine  (cytosol)
   Genes: CPT1A or CPT1C or CPT1B

27. carnitine O-palmitoyltransferase ((13Z)-eicosenoyl-CoA), EC 2.3.1.21
   (13Z)-eicosenoyl-CoA + L-carnitine <=> CoA + eicosenoylcarnitine(7)  (cytosol)
   Genes: CPT1A or CPT1C or CPT1B

28. carnitine O-palmitoyltransferase ((11Z)-eicosenoyl-CoA), EC 2.3.1.21
   (11Z)-eicosenoyl-CoA + L-carnitine <=> CoA + eicosenoylcarnitine(9)  (cytosol)
   Genes: CPT1A or CPT1C or CPT1B

29. carnitine O-palmitoyltransferase (9-eicosenoyl-CoA), EC 2.3.1.21
   9-eicosenoyl-CoA + L-carnitine <=> CoA + eicosenoylcarnitine(11)  (cytosol)
   Genes: CPT1A or CPT1C or CPT1B

30. carnitine O-palmitoyltransferase ((8Z,11Z)-eicosadienoyl-CoA), EC 2.3.1.21
   (8Z,11Z)-eicosadienoyl-CoA + L-carnitine <=> (8Z,11Z)-eicosadienoylcarnitine + CoA  (cytosol)
   Genes: CPT1A or CPT1C or CPT1B

31. carnitine O-palmitoyltransferase ((5Z,8Z,11Z)-eicosatrienoyl-CoA), EC 2.3.1.21
   (5Z,8Z,11Z)-eicosatrienoyl-CoA + L-carnitine <=> (5Z,8Z,11Z)-eicosatrienoylcarnitine + CoA  (cytosol)
   Genes: CPT1A or CPT1C or CPT1B

32. carnitine O-palmitoyltransferase (heneicosanoylcarnitine), EC 2.3.1.21
   CoA + heneicosanoylcarnitine <=> heneicosanoyl-CoA + L-carnitine  (cytosol)
   Genes: CPT1A or CPT1C or CPT1B

33. carnitine O-palmitoyltransferase (docosanoylcarnitine), EC 2.3.1.21
   CoA + docosanoylcarnitine <=> docosanoyl-CoA + L-carnitine  (cytosol)
   Genes: CPT1A or CPT1C or CPT1B

34. carnitine O-palmitoyltransferase ((13Z)-docosenoyl-CoA), EC 2.3.1.21
   (13Z)-docosenoyl-CoA + L-carnitine <=> CoA + docosenoylcarnitine  (cytosol)
   Genes: CPT1A or CPT1C or CPT1B

35. carnitine O-palmitoyltransferase ((11Z)-docosenoyl-CoA), EC 2.3.1.21
   (11Z)-docosenoyl-CoA + L-carnitine <=> CoA + docosenoylcarnitine(11)  (cytosol)
   Genes: CPT1A or CPT1C or CPT1B

36. carnitine O-palmitoyltransferase (octadecatrienoylcarnitine), EC 2.3.1.21
   CoA + octadecatrienoylcarnitine <=> L-carnitine + linolenoyl-CoA  (cytosol)
   Genes: CPT1A or CPT1C or CPT1B

37. carnitine O-palmitoyltransferase ((6Z,9Z,12Z,15Z)-octadecatetraenoyl-CoA), EC 2.3.1.21
   (6Z,9Z,12Z,15Z)-octadecatetraenoyl-CoA + L-carnitine <=> (6Z,9Z,12Z,15Z)-octadecatetraenoylcarnitine + CoA  (cytosol)
   Genes: CPT1A or CPT1C or CPT1B

38. carnitine O-palmitoyltransferase ((8Z,11Z,14Z,17Z)-eicosatetraenoyl-CoA), EC 2.3.1.21
   (8Z,11Z,14Z,17Z)-eicosatetraenoyl-CoA + L-carnitine <=> (8Z,11Z,14Z,17Z)-eicosatetraenoylcarnitine + CoA  (cytosol)
   Genes: CPT1A or CPT1C or CPT1B

39. carnitine O-palmitoyltransferase ((5Z,8Z,11Z,14Z,17Z)-eicosapentaenoyl-CoA), EC 2.3.1.21
   (5Z,8Z,11Z,14Z,17Z)-eicosapentaenoyl-CoA + L-carnitine <=> (5Z,8Z,11Z,14Z,17Z)-eicosapentaenoylcarnitine + CoA  (cytosol)
   Genes: CPT1A or CPT1C or CPT1B

40. carnitine O-palmitoyltransferase ((7Z,10Z,13Z,16Z,19Z)-docosapentaenoyl-CoA), EC 2.3.1.21
   (7Z,10Z,13Z,16Z,19Z)-docosapentaenoyl-CoA + L-carnitine <=> (7Z,10Z,13Z,16Z,19Z)-docosapentaenoylcarnitine + CoA  (cytosol)
   Genes: CPT1A or CPT1C or CPT1B

41. carnitine O-palmitoyltransferase ((4Z,7Z,10Z,13Z,16Z,19Z)-docosahexaenoyl-CoA), EC 2.3.1.21
   (4Z,7Z,10Z,13Z,16Z,19Z)-docosahexaenoyl-CoA + L-carnitine <=> CoA + docosahexaenoylcarnitine  (cytosol)
   Genes: CPT1A or CPT1C or CPT1B

42. carnitine O-palmitoyltransferase ((11Z,14Z,17Z)-eicosatrienoyl-CoA), EC 2.3.1.21
   (11Z,14Z,17Z)-eicosatrienoyl-CoA + L-carnitine <=> (11Z,14Z,17Z)-eicosatrienoylcarnitine + CoA  (cytosol)
   Genes: CPT1A or CPT1C or CPT1B

43. carnitine O-palmitoyltransferase (13,16,19-docosatrienoyl-CoA), EC 2.3.1.21
   13,16,19-docosatrienoyl-CoA + L-carnitine <=> 13,16,19-docosatrienoylcarnitine + CoA  (cytosol)
   Genes: CPT1A or CPT1C or CPT1B

44. carnitine O-palmitoyltransferase (10,13,16,19-docosatetraenoyl-CoA), EC 2.3.1.21
   10,13,16,19-docosatetraenoyl-CoA + L-carnitine <=> 10,13,16,19-docosatetraenoylcarnitine + CoA  (cytosol)
   Genes: CPT1A or CPT1C or CPT1B

45. palmitoyl-CoA:L-carnitine O-palmitoyltransferase, EC 2.3.1.21
   CoA + linoleic-carnitine <=> L-carnitine + linoleoyl-CoA  (cytosol)
   Genes: CPT1A or CPT1C or CPT1B
   Evidence: PMID 1735445, 1988962, 2355017, 6361812, 7892212

46. carnitine O-palmitoyltransferase (gamma-linolenoylcarnitine), EC 2.3.1.21
   CoA + gamma-linolenoylcarnitine <=> gamma-linolenoyl-CoA + L-carnitine  (cytosol)
   Genes: CPT1A or CPT1C or CPT1B

47. carnitine O-palmitoyltransferase (eicosatrienoylcarnitine), EC 2.3.1.21
   CoA + eicosatrienoylcarnitine <=> dihomo-gamma-linolenoyl-CoA + L-carnitine  (cytosol)
   Genes: CPT1A or CPT1C or CPT1B

48. palmitoyl-CoA:L-carnitine O-palmitoyltransferase, EC 2.3.1.21
   arachidonyl-carnitine + CoA <=> arachidonoyl-CoA + L-carnitine  (cytosol)
   Genes: CPT1A or CPT1C or CPT1B
   Evidence: PMID 1735445, 1988962, 2355017, 6361812, 7892212

49. carnitine O-palmitoyltransferase ((7Z,10Z,13Z,16Z)-docosatetraenoyl-CoA), EC 2.3.1.21
   (7Z,10Z,13Z,16Z)-docosatetraenoyl-CoA + L-carnitine <=> CoA + docosatetraenoylcarnitine  (cytosol)
   Genes: CPT1A or CPT1C or CPT1B

50. carnitine O-palmitoyltransferase ((4Z,7Z,10Z,13Z,16Z)-docosapentaenoyl-CoA), EC 2.3.1.21
   (4Z,7Z,10Z,13Z,16Z)-docosapentaenoyl-CoA + L-carnitine <=> (4Z,7Z,10Z,13Z,16Z)-docosapentaenoylcarnitine + CoA  (cytosol)
   Genes: CPT1A or CPT1C or CPT1B

51. carnitine O-palmitoyltransferase ((11Z,14Z)-eicosadienoyl-CoA), EC 2.3.1.21
   (11Z,14Z)-eicosadienoyl-CoA + L-carnitine <=> CoA + eicosadienoylcarnitine  (cytosol)
   Genes: CPT1A or CPT1B

52. carnitine O-palmitoyltransferase ((13Z,16Z)-docosadienoyl-CoA), EC 2.3.1.21
   (13Z,16Z)-docosadienoyl-CoA + L-carnitine <=> (13Z,16Z)-docosadienoylcarnitine + CoA + H+  (cytosol)
   Genes: CPT1A or CPT1C or CPT1B

53. carnitine O-palmitoyltransferase (10,13,16-docosatrienoyl-CoA), EC 2.3.1.21
   10,13,16-docosatrienoyl-CoA + L-carnitine <=> 10,13,16-docosatrienoylcarnitine + CoA  (cytosol)
   Genes: CPT1A or CPT1C or CPT1B

54. carnitine O-palmitoyltransferase (12,15,18,21-tetracosatetraenoyl-CoA), EC 2.3.1.21
   12,15,18,21-tetracosatetraenoyl-CoA + L-carnitine <=> 12,15,18,21-tetracosatetraenoylcarnitine + CoA  (cytosol)
   Genes: CPT1A or CPT1C or CPT1B

55. Octanoyl-CoA:L-carnitine O-octanoyltransferase, EC 2.3.1.21
   CoA + L-octanoylcarnitine <=> L-carnitine + octanoyl-CoA  (cytosol)
   Genes: CPT1A or CPT1C or CPT1B
   Evidence: PMID 1735445, 1988962, 2355017, 6361812, 7892212

56. 4(R),8-dimethyl-nonanoyl-CoA to 4,8-dimethylnonanoylcarnitine conversion
   4(R),8-dimethyl-nonanoyl-CoA + L-carnitine <=> 4,8-dimethylnonanoylcarnitine + CoA  (cytosol)

57. 2(S),6-dimethyl-heptanoyl-CoA to 2,6-dimethylheptanoyl-carnitine conversion
   2(S),6-dimethyl-heptanoyl-CoA + L-carnitine <=> 2,6-dimethylheptanoyl-carnitine + CoA  (cytosol)

Genes: CPT1A, CPT1C, CPT1B